Path2Models BMID000000140359: Chloroalkane and chloroalkene degradation
Organism: Clostridium botulinum (strain Hall / ATCC 3502 / NCTC 13319 / Type A)
8 reactions and 7 genes.
The model assigns no subsystems; reactions are grouped by the KEGG pathway of their KEGG reaction, so a group may be only a fragment of its pathway. Arrows are two-way because the pipeline did not curate directions.

- 2 H(+) + reduced ferredoxin + H2O + ATP + acetylene <-> oxidized ferredoxin + ADP + phosphate + ethene in the intracellular. reduced ferredoxin:acetylene oxidoreductase (ATP-hydrolysing) (EC 1.18.6.1), encoded by CLC_0744. KEGG R05496.
- H(+) + NADH(2-) + acetyl-CoA(4-) <-> CoA + oxirane + NAD(+) in the intracellular. R05351 (EC 1.1.1.-), encoded by CLC_1444. KEGG R05351.
- H(+) + NADH(2-) + trans-3-Chloroallyl aldehyde <-> 3-chloroprop-2-en-1-ol + NAD(+) in the intracellular. trans-3-Chloro-2-propene-1-ol:NAD+ oxidoreductase (EC 1.1.1.1), encoded by CLC_0403. KEGG R05233.
- H(+) + NADH(2-) + cis-3-Chloroallyl aldehyde <-> cis-3-chloroprop-2-en-1-ol + NAD(+) in the intracellular. cis-3-chloro-2-propene-1-ol:NAD+ oxidoreductase (EC 1.1.1.1), encoded by CLC_0403. KEGG R05234.
- 2 H(+) + NADH(2-) + chloroacetate <-> chloroacetaldehyde + H2O + NAD(+) in the intracellular. Chloroacetaldehyde:NAD+ oxidoreductase (EC 1.2.1.-, 1.2.1.3), encoded by CLC_1151. KEGG R05286.
- H2O + trans-3-Chloroallyl aldehyde <-> 2 H(+) + 3-chloroacrylate in the intracellular. R05237 (EC 1.2.1.3), encoded by CLC_1151. KEGG R05237.
- H2O + cis-3-Chloroallyl aldehyde <-> 2 H(+) + cis-3-Chloroacrylic acid in the intracellular. R05238 (EC 1.2.1.3), encoded by CLC_1151. KEGG R05238.
- H(+) + glycolate + Cl(-) <-> chloroacetate + H2O in the intracellular. Chloroacetic acid halidohydrolase (EC 3.8.1.10, 3.8.1.2, 3.8.1.3, 3.8.1.9), encoded by MetaCyc_GIWX_1102_MONOMER or MetaCyc_GIWX_3304_MONOMER or MetaCyc_GIWX_3464_MONOMER. KEGG R05287.

Genes: CLC_0744, CLC_1444, CLC_0403, CLC_1151, MetaCyc_GIWX_1102_MONOMER, MetaCyc_GIWX_3304_MONOMER, MetaCyc_GIWX_3464_MONOMER